Exchange and demand reactions in an organism or community that the file does not name
Subsystem of Model Exported from COBRA Toolbox (JunGeng/Microbiota-D3), a genome-scale metabolic model of an organism or community that the file does not name. It holds 127 reactions.

Boundary reactions, extracellular space, both ways: Lactose; D-Fructose; Trehalose; L-Ascorbate; D-Glucose; Galactose; Maltose; Cellobiose; Sorbitol; D-Mannitol; D-Mannose; Sucrose; Salicin; Arbutin; Fructan; Galactosylglycerol; Galactinol; Epimelibiose; Melibiitol; Melibiose; Raffinose; Maltodextrin; Stachyose; L-Malate | (S)-Malate; Starch; Levan(n=3); Dextran; N-Acetyl-D-glucosamine; Acetate; Citrate; Succinate; Glycerol; L-Cystine; L-Alanine; L-Arginine; L-Aspartate; L-Asparagine; L-Cysteine; L-Glutamate; L-Glutamine; Glycine; L-Histidine; L-Isoleucine; L-Leucine; L-Lysine; L-Methionine; L-Phenylalanine; L-Proline; L-Serine; L-Threonine; L-Tryptophan; L-Tyrosine; L-Valine; Shikimate; XTP; dCMP; Adenine; Guanine; Uracil; Cytosine; Thymine; Guanosine; Deoxycytidine; Deoxyguanosine; 4-Aminobenzoate; BIOT; Folate; Nicotinamide; Niacin; NADP; NAD; Pantothenate; Pyridoxal; Pyridoxamine; Pyridoxine; Riboflavin; Thiamin; Agmatine; Putrescine; Fe2+; Mg; Mn2+; Sodium (Na+); Zinc; Phosphate; Ammonium; Nitrite; Nitrate; Sulfate; H2CO3; H2O; CO2; Oxygen; Superoxide anion.
Boundary reactions, extracellular space, leaves the system: H+.
Boundary reactions, cytosol, leaves the system: Glycolaldehyde; N-Acetyl-L-glutamate; Glycerone; L-Inositol; (S,S)-2,3-Butanediol; Geranylgeranyl diphosphate; D-Aspartate; (S)-4,5-Dihydroxypentane-2,3-dione; 5-Methyltetrahydrofolate; Putrescine; Dextrin(n=3); Levan(n=4); BIOT; Reduced ferredoxin; Reduced thioredoxin; Guanosine 3'-diphosphate 5'-triphosphate; Triphosphate; 7-Aminomethyl-7-carbaguanine; Sodium (Na+); Dodecanoate; cis-3-Decenoyl-[acyl-carrier protein]; Starch; Sorbitol; D-Mannose; Hydroquinone; Salicyl alcohol; Oxidized glutathione; DNA 5-methylcytosine.
Boundary reactions, cytosol, both ways: tRNA(Met); tRNA(Asn); tRNA(Ala); DNA cytosine.